One subsystem of Path2Models BMID000000142655, a genome-scale metabolic model of Bacillus amyloliquefaciens subsp. plantarum YAU B9601-Y2: 6 reactions and 9 genes.
The model assigns no subsystems; reactions are grouped by the KEGG pathway of their KEGG reaction, so a group may be only a fragment of its pathway. Arrows are two-way because the pipeline did not curate directions.

reaction | equation | compartment | EC | gene rule | PMID
R03898 | H2O + citraconate(2-) <=> D-erythro-3-methylmalate(2-) | intracellular | 4.2.1.35 | BANAU_2741 or BANAU_2742 | -
(2R,3S)-3-methylmalate:NAD+ oxidoreductase | NADH(2-) + CO(2) + 2-oxobutanoate <=> D-erythro-3-methylmalate(2-) + NAD(+) | intracellular | 1.1.1.85, 1.1.1.n5 | BANAU_2743 | -
(R)-2-Methylmalate hydro-lyase | H2O + citraconate(2-) <=> D-citramalate(2-) | intracellular | 4.2.1.35 | BANAU_2741 or BANAU_2742 | -
pyruvate:pyruvate acetaldehydetransferase (decarboxylating) | H(+) + 2 pyruvate <=> CO(2) + 2-acetyllactate | intracellular | 2.2.1.6, 4.1.3.18 | BANAU_2746 or BANAU_2747 or BANAU_3506 | -
2-Acetolactate carboxy-lyase | H(+) + 2-acetyllactate <=> CO(2) + (R)-acetoin | intracellular | 4.1.1.5 | BANAU_3505 | -
Itaconate:CoA ligase (ADP-forming) | CoA + itaconate(2-) + ATP <=> itaconyl-CoA(5-) + ADP + phosphate | intracellular | 6.2.1.5 | BANAU_1562 or BANAU_1563 | -

Genes: BANAU_2741, BANAU_2742, BANAU_2743, BANAU_2746, BANAU_2747, BANAU_3506, BANAU_3505, BANAU_1562, BANAU_1563

Subsystem: C5-Branched dibasic acid metabolism